AU1 (SystemsBioinformatics/pub-data): Reactions with no subsystem (part 3 of 3)
Organism: Lactiplantibacillus plantarum WCFS1
544 reactions and 435 genes.

- L-Threonine + Glycine + ATP C10H12N5O13P3 → Phosphate + Thr Gly C6H12N2O4 + ADP C10H12N5O10P2 + H+ in the cytosol. L amino acid ligase  thr gly, encoded by lp_0493.
- 2 Glycine + ATP C10H12N5O13P3 → Glycylglycine C4H8N2O3 + Phosphate + ADP C10H12N5O10P2 + H+ in the cytosol. L amino acid ligase  L glycine L glycine, encoded by lp_0493.
- Glycine + ATP C10H12N5O13P3 + L-Cysteine → ADP C10H12N5O10P2 + Gly Cys C5H10N2O3S + Phosphate + H+ in the cytosol. L amino acid ligase  Gly Cys, encoded by lp_0493.
- L-Tyrosine + ATP C10H12N5O13P3 + Glycine → ADP C10H12N5O10P2 + Gly Try C11H14N2O4 + Phosphate + H+ in the cytosol. L amino acid ligase  gly tyr, encoded by lp_0493.
- L methionine R oxide C5H11NO3S [extracellular] + H2O [cytosol] + ATP C10H12N5O13P3 [cytosol] → L methionine R oxide C5H11NO3S [cytosol] + ADP C10H12N5O10P2 [cytosol] + H+ [cytosol] + Phosphate [cytosol]. L methionine R oxide transport via ABC system, encoded by lp_2352 and lp_2350 and lp_2351.
- Ammonium [extracellular] ⇌ Ammonium [cytosol]. Ammonia reversible transport, encoded by lp_0349.
- GDP-L-fucose + Rhamnose rhamnose phenol phthiocerol dimycocerosate (Mtb) → H+ + GDP C10H12N5O11P2 + Fucose rhamnose rhamnose phenol phthiocerol dimycocerosate (Mtb) in the cytosol. FRRPPDIMAS, encoded by (lp_2783) or (lp_1763).
- H+ [extracellular] + L-Valine [extracellular] ⇌ L-Valine [cytosol] + H+ [cytosol]. L valine reversible transport via proton symport, encoded by lp_2213.
- ATP C10H12N5O13P3 + L-Valine + TRNA(Val) → L-Valyl-tRNA(Val) + AMP C10H12N5O7P + H+ + Diphosphate in the cytosol. Valyl tRNA synthetase, encoded by lp_2322.
- L-Valine [extracellular] + H+ [extracellular] ⇌ L-Valine [cytosol] + H+ [cytosol]. L valine reversible transport via proton symport, encoded by (lp_3466) or (lp_2213) or (lp_0399).
- Fe3+ [extracellular] + H2O [cytosol] + ATP C10H12N5O13P3 [cytosol] → H+ [cytosol] + ADP C10H12N5O10P2 [cytosol] + Phosphate [cytosol] + Fe3+ [cytosol]. Iron (III) transport via ABC system (EC 3.6.3.30), encoded by (lp_1476 and lp_3103 and lp_3104 and lp_3106) or (lp_3103 and lp_3104 and lp_3105 and lp_3106).
- AMP C10H12N5O7P + ITP C10H11N4O14P3 ⇌ ADP C10H12N5O10P2 + IDP C10H11N4O11P2 in the cytosol. Adentylate kinase (ITP), encoded by lp_1058.
- GTP C10H12N5O14P3 + AMP C10H12N5O7P ⇌ GDP C10H12N5O11P2 + ADP C10H12N5O10P2 in the cytosol. Adentylate kinase (GTP) (EC 2.7.4.10, 2.7.4.4), encoded by lp_1058.
- UDP-N-acetyl-D-glucosamine → UDP N acetyl D galactosamine C17H25N3O17P2 in the cytosol. UDP N acetylglucosamine 4 epimerase (EC 5.1.3.2, 5.1.3.7), encoded by (lp_2105) or (lp_1200) or (lp_0709) or (lp_3481).
- Salicin C13H18O7 [extracellular] + Phosphoenolpyruvate [cytosol] → Salicin 6-phosphate [cytosol] + Pyruvate [cytosol]. Salicin transport via PEP:Pyr PTS, encoded by (lp_1274 and lp_3513 and lp_1273) or (lp_1274 and lp_3229 and lp_1273) or (lp_1274 and lp_3527 and lp_1273).
- Salicin 6-phosphate + H2O → D-Glucose 6-phosphate + 2 Hydroxymethyl phenol C7H8O2 in the cytosol. Salicin 6 phosphate glucohydrolase (EC 3.2.1.86), encoded by (lp_2778) or (lp_0440) or (lp_2777).
- 0.01 1 2 diacylglycerol lactis specific + UDPglucose → 0.01 Monoglucosyl 1 2 diacylglycerol + H+ + UDP C9H11N2O12P2 in the cytosol. UDP glucosyltransferase monoacylglycerol, encoded by lp_2196.
- UDPglucose + 0.01 Monoglucosyl 1 2 diacylglycerol → UDP C9H11N2O12P2 + H+ + 0.01 Diglucosyl 1 2 diacylglycerol in the cytosol. UDP glucosyltransferase diacylglycerol, encoded by lp_2196.
- Phosphoenolpyruvate [cytosol] + D-Mannose [extracellular] → Pyruvate [cytosol] + D-Mannose 6-phosphate [cytosol]. D-mannose transport via PEP:Pyr PTS, encoded by (lp_1274 and lp_1273 and lp_0577) or (lp_1274 and lp_0575 and lp_1273) or (lp_1274 and lp_0576 and lp_1273).
- H2O + D-Mannose 6-phosphate → D-Mannose + Phosphate in the cytosol. Mannose 6-phosphate phosphatase, encoded by lp_2235.
- Xanthine [extracellular] + H+ [extracellular] → H+ [cytosol] + Xanthine [cytosol]. Xanthine transport in via proton symport, encoded by lp_2710.
- Xanthine [extracellular] ⇌ Xanthine [cytosol]. Xanthine reversible transport, encoded by lp_2710.
- Urate C5H4N4O3 [extracellular] + H+ [extracellular] ⇌ Urate C5H4N4O3 [cytosol] + H+ [cytosol]. Urate permease, encoded by lp_2710.
- D-Galactose [extracellular] + H+ [extracellular] → D-Galactose [cytosol] + H+ [cytosol]. D galactose transport in via proton symport, encoded by (lp_3604) or (lp_3557) or (lp_3611) or (lp_3486) or (lp_3468).
- D-Galactose ⇌ Alpha D galactose in the cytosol. Aldose 1 epimerase, encoded by (lp_0826) or (lp_3487) or (lp_1731).
- Alpha D galactose + ATP C10H12N5O13P3 → H+ + ADP C10H12N5O10P2 + Alpha-D-Galactose 1-phosphate in the cytosol. Galactokinase, encoded by lp_3482.
- Uracil [extracellular] + H+ [extracellular] → H+ [cytosol] + Uracil [cytosol]. Uracil transport in via proton symport, encoded by (lp_2371) or (lp_3374).
- Alpha-D-Ribose 5-phosphate + Uracil ⇌ H2O + Pseudouridine 5 phosphate C9H11N2O9P in the cytosol. YUMP synthetase, encoded by (lp_1076 and lp_1319) or (lp_2032 and lp_1319) or (lp_1319 and lp_1888) or (lp_1076 and lp_2032) or (lp_2032) or (lp_2032 and lp_1888) or (lp_1076 and lp_1888) or (lp_1888).
- Uracil + Alpha-D-Ribose 5-phosphate ⇌ H2O + Pseudouridine 5 phosphate C9H11N2O9P in the cytosol. YUMP synthetase, encoded by (lp_1781) or (lp_2653) or (lp_2032) or (lp_1888) or (lp_1076) or (lp_2221).
- Alpha-D-Ribose 5-phosphate + Uracil → Pseudouridine 5 phosphate C9H11N2O9P + H2O in the cytosol. YUMP synthetase, encoded by (lp_1781) or (lp_2653) or (lp_2032) or (lp_1888) or (lp_1076) or (lp_2221).
- UDP-N-acetyl-D-mannosamine + H2O + 45 CDPglycerol C12H19N3O13P2 + 45 UDPglucose + UDP-N-acetyl-D-glucosamine → 46 UDP C9H11N2O12P2 + 45 CMP C9H12N3O8P + UMP C9H11N2O9P + Glycerol teichoic acid n45 unlinked glucose substituted C421H749N2O464P46 + 91 H+ in the cytosol. Glycerol teichoic acid  n45   unlinked  glucose substituted, encoded by (lp_0343 and lp_0730 and lp_0344 and lp_0268 and lp_0564 and lp_1299 and lp_1977) or (lp_0343 and lp_0730 and lp_0344 and lp_0268 and lp_0564 and lp_1977 and lp_2498) or (lp_0343 and lp_0730 and lp_0344 and lp_0268 and lp_0564 and lp_1977 and lp_2844) or (lp_0343 and lp_0730 and lp_0344 and lp_0268 and lp_0564 and lp_2843 and lp_1977) or (lp_0343 and lp_0730 and lp_0344 and lp_0268 and lp_1312 and lp_0564 and lp_1977) or (lp_0343 and lp_0730 and lp_0344 and lp_0268 and lp_1311 and lp_0564 and lp_1977).
- H2O [cytosol] + Proline betaine C7H13NO2 [extracellular] + ATP C10H12N5O13P3 [cytosol] → H+ [cytosol] + Proline betaine C7H13NO2 [cytosol] + ADP C10H12N5O10P2 [cytosol] + Phosphate [cytosol]. Proline betaine transport in via ABC system (EC 3.6.3.32), encoded by lp_1609 and lp_1608 and lp_1610 and lp_1607.
- Methanethiol CH4S + O-Succinyl-L-homoserine → H+ + L-Methionine + Succinate in the cytosol. O succinylhomoserine lyase  methanethiol (EC 4.2.99.9), encoded by lp_2634.
- 1 4 alpha D Glucosyl n C6H12O6 → Glycogen C6H10O5 in the cytosol. 1 4 alpha glucan branching enzyme, encoded by lp_0020.
- Glycogen C6H10O5 + Phosphate → D-Glucose 1-phosphate in the cytosol. Glycogen phosphorylase, encoded by lp_0024 and lp_0025.
- D-Glucose 1-phosphate + DTTP C10H13N2O14P3 + H+ → Diphosphate + DTDPglucose in the cytosol. Glucose 1 phosphate thymidylyltransferase, encoded by lp_1186.
- DTDPglucose → H2O + DTDP-4-dehydro-6-deoxy-D-glucose in the cytosol. DTDPglucose 4 6 dehydratase, encoded by lp_1189.
- 2 D-Glucose 1-phosphate → D Glucose 1 6 bisphosphate C6H10O12P2 + D-Glucose in the cytosol. Glucose 1 phosphate phosphodismutase, encoded by (lp_0027) or (lp_0066).
- H2O [cytosol] + Fe2+ [extracellular] + ATP C10H12N5O13P3 [cytosol] → H+ [cytosol] + Fe2+ [cytosol] + ADP C10H12N5O10P2 [cytosol] + Phosphate [cytosol]. Iron (II) transport via ABC system, encoded by lp_1466.
- Protoporphyrin + Fe2+ → Protoheme C34H30FeN4O4 + H+ in the cytosol. Heme B synthesis reaction (EC 4.99.1.1), encoded by lp_1296.
- H2O [cytosol] + L Methionine S oxide C5H11NO3S [extracellular] + ATP C10H12N5O13P3 [cytosol] → L Methionine S oxide C5H11NO3S [cytosol] + ADP C10H12N5O10P2 [cytosol] + Phosphate [cytosol] + H+ [cytosol]. L methionine S oxide transport via ABC system, encoded by lp_2352 and lp_2350 and lp_2351.
- Octanal C8H16O + NAD+ + H2O → NADH + Octanoate (n-C8:0) + 2 H+ in the cytosol. Aldehyde dehydrogenase  octanal  NAD (EC 1.2.1.3), encoded by (lp_0047) or (lp_3092).
- Propanal + H2O + NAD+ → Propionate (n-C3:0) + NADH + 2 H+ in the cytosol. Aldehyde dehydrogenase  propanal  NAD, encoded by (lp_0047) or (lp_3092).
- NAD+ + H2O + Pentanal → NADH + 2 H+ + Pentanoate in the cytosol. Aldehyde dehydrogenase  pentanal  NAD (EC 1.2.1.19, 1.2.1.24, 1.2.1.3), encoded by (lp_0047) or (lp_3092).
- H2O + NAD+ + Hexanal C6H12O → 2 H+ + NADH + Hexanoate (n-C6:0) in the cytosol. Aldehyde dehydrogenase  hexanal  NAD (EC 1.2.1.3, 1.2.1.36, 1.2.1.48), encoded by (lp_0047) or (lp_3092).
- NAD+ + H2O + Heptanal C7H14O → NADH + 2 H+ + Heptanoate C7H13O2 in the cytosol. Aldehyde dehydrogenase  heptanal  NAD, encoded by (lp_0047) or (lp_3092).
- L-Rhamnose [extracellular] + H+ [extracellular] → L-Rhamnose [cytosol] + H+ [cytosol]. L-rhamnose transport via proton symport, encoded by lp_3596.
- L-Aspartate + 2-keto-4-methylthiobutyrate → Oxaloacetate + L-Methionine in the cytosol. 2 keto 4 methylthiobutyrate transamination, encoded by lp_0339.
- H2O [cytosol] + L-Glutamine [extracellular] + ATP C10H12N5O13P3 [cytosol] → L-Glutamine [cytosol] + H+ [cytosol] + ADP C10H12N5O10P2 [cytosol] + Phosphate [cytosol]. L-glutamine transport via ABC system (EC 3.6.3.21), encoded by (lp_0883 and lp_0878 and lp_0882 and lp_0881) or (lp_0802 and lp_0803).
- L-Threonine + ATP C10H12N5O13P3 + L-Glutamine → Thr Gln C9H17N3O5 + Phosphate + H+ + ADP C10H12N5O10P2 in the cytosol. L amino acid ligase  thr gln, encoded by lp_0493.
- ATP C10H12N5O13P3 + L-Glutamine + H2O + N2-Formyl-N1-(5-phospho-D-ribosyl)glycinamide → 2-(Formamido)-N1-(5-phospho-D-ribosyl)acetamidine + L-Glutamate + Phosphate + ADP C10H12N5O10P2 + 2 H+ in the cytosol. Phosphoribosylformylglycinamidine synthase (EC 6.3.5.3), encoded by lp_2726 and lp_2725 and lp_2724.
- ATP C10H12N5O13P3 + 2-(Formamido)-N1-(5-phospho-D-ribosyl)acetamidine → H+ + 5-amino-1-(5-phospho-D-ribosyl)imidazole + Phosphate + ADP C10H12N5O10P2 in the cytosol. Phosphoribosylaminoimidazole synthetase (EC 6.3.3.1), encoded by lp_2722.
- 5-amino-1-(5-phospho-D-ribosyl)imidazole + ATP C10H12N5O13P3 + H2O + CO2 → Phosphate + 5-amino-1-(5-phospho-D-ribosyl)imidazole-4-carboxylate + 2 H+ + ADP C10H12N5O10P2 in the cytosol. Phosphoribosylaminoimidazole carboxylase  ATP dependent, encoded by lp_2729 and lp_2728.
- H2O + 5-amino-1-(5-phospho-D-ribosyl)imidazole → Phosphate + 0.5 O2 + 4-Amino-5-hydroxymethyl-2-methylpyrimidine + Glycolaldehyde in the cytosol. 4 amino 5 hydroxymethyl 2 methylpyrimidine synthetase, encoded by (lp_1072) or (lp_2936).
- GTP C10H12N5O14P3 + 4-Amino-5-hydroxymethyl-2-methylpyrimidine → GDP C10H12N5O11P2 + H+ + 4-Amino-2-methyl-5-phosphomethylpyrimidine in the cytosol. Hydroxymethylpyrimidine kinase (GTP), encoded by lp_0114.
- CTP C9H12N3O14P3 + 4-Amino-5-hydroxymethyl-2-methylpyrimidine → 4-Amino-2-methyl-5-phosphomethylpyrimidine + CDP C9H12N3O11P2 + H+ in the cytosol. Hydroxymethylpyrimidine kinase (CTP), encoded by lp_0114.
- UTP C9H11N2O15P3 + 4-Amino-5-hydroxymethyl-2-methylpyrimidine → H+ + UDP C9H11N2O12P2 + 4-Amino-2-methyl-5-phosphomethylpyrimidine in the cytosol. Hydroxymethylpyrimidine kinase (UTP), encoded by lp_0114.
- 5-[(5-phospho-1-deoxyribulos-1-ylamino)methylideneamino]-1-(5-phosphoribosyl)imidazole-4-carboxamide + L-Glutamine → L-Glutamate + 2 H+ + 5-Amino-1-(5-Phospho-D-ribosyl)imidazole-4-carboxamide + D-erythro-1-(Imidazol-4-yl)glycerol 3-phosphate in the cytosol. Imidazole glycerol 3 phosphate synthase (EC 2.4.2.-, 4.1.3.-, 4.3.2.), encoded by lp_2554 and lp_2557.
- D-erythro-1-(Imidazol-4-yl)glycerol 3-phosphate + H+ → H2O + 3-(Imidazol-4-yl)-2-oxopropyl phosphate in the cytosol. Imidazoleglycerol phosphate dehydratase (EC 4.2.1.19), encoded by lp_2558.
- ATP C10H12N5O13P3 [cytosol] + H2O [cytosol] + Ectoine C6H12N2O2 [extracellular] → ADP C10H12N5O10P2 [cytosol] + H+ [cytosol] + Phosphate [cytosol] + Ectoine C6H12N2O2 [cytosol]. Ecotine transport in via ABC system, encoded by lp_1609 and lp_1608 and lp_1610 and lp_1607.
- H+ [extracellular] + L-Threonine [extracellular] ⇌ H+ [cytosol] + L-Threonine [cytosol]. L threonine reversible transport via proton symport, encoded by lp_0068.
- ATP C10H12N5O13P3 + 2 L-Threonine → ADP C10H12N5O10P2 + Phosphate + Thr Thr C8H16N2O5 + H+ in the cytosol. L amino acid ligase  Thr Thr, encoded by lp_0493.
- L-Threonine + TRNA(Thr) + ATP C10H12N5O13P3 → AMP C10H12N5O7P + H+ + Diphosphate + L-Threonyl-tRNA(Thr) in the cytosol. Threonyl tRNA synthetase, encoded by lp_1514.
- Mercury charged 2 Hg [extracellular] ⇌ Mercury charged 2 Hg [cytosol]. Mercury transport, encoded by lp_3442.
- H+ [extracellular] + D-Sorbitol [extracellular] → D-Sorbitol [cytosol] + H+ [cytosol]. D sorbitol transport in via proton symport, encoded by (lp_0975) or (lp_0331).
- NAD+ + 2 H2O + L 1 Pyrroline 3 hydroxy 5 carboxylate C5H6NO3 → 4-Hydroxy-L-glutamate + NADH + H+ in the cytosol. 3 hydroxy 1 pyrroline 5 carboxylate dehydrogenase (EC 1.5.1.12), encoded by lp_3092.
- Acyl carrier protein + H2O → H+ + Pantetheine 4'-phosphate + Apoprotein in the cytosol. Acyl carrier protein phosphodiesterase, encoded by lp_0955.
- Apoprotein + CoA → Acyl carrier Protein + H+ + Adenosine 3',5'-bisphosphate in the cytosol. Acyl carrier protein synthase, encoded by lp_1672 and lp_0522.
- H+ [extracellular] + D-Serine [extracellular] ⇌ H+ [cytosol] + D-Serine [cytosol]. D-serine transport via proton symport, encoded by (lp_2240) or (lp_0120) or (lp_3339) or (lp_1811).
- NADP+ + DTDP 6 deoxy L mannose ⇌ DTDP-4-dehydro-6-deoxy-L-mannose + H+ + NADPH in the cytosol. DTDP 4 dehydrorhamnose reductase, encoded by lp_1190.
- S-Adenosyl-L-methionine + Cis Octadec 2 enoyl acyl carrier protein → H+ + S-Adenosyl-L-homocysteine + Cyclopropanoyl octadecanoyl acyl carrier protein in the cytosol. Cyclopropane fatty acid synthase n180, encoded by lp_1696.
- H+ + 1-hydroxy-2-methyl-2-(E)-butenyl 4-diphosphate + NADH → H2O + NAD+ + Isopentenyl diphosphate in the cytosol. 1-hydroxy-2-methyl-2-(E)-butenyl 4-diphosphate reductase (ipdp) (EC 1.17.1.2), encoded by lp_1882.
- Isopentenyl diphosphate + (E,E,E,E,E,E,E,Z,Z) Decaprenyl diphosphate → Diphosphate + Undecaprenyl diphosphate in the cytosol. UDPDPS2, encoded by lp_2051.
- Trans trans cis Geranylgeranyl pyrophosphate C20H33O7P2 + 7 Isopentenyl diphosphate → 7 Diphosphate + Di trans poly cis Undecaprenyl diphosphate C55H89O7P2 in the cytosol. Di trans poly cis Decaprenyl diphosphateisopentenyl diphosphate undecaprenylcistransferase, encoded by lp_2051.
- Isopentenyl diphosphate + All trans Decaprenyl diphosphate → Undecaprenyl diphosphate + Diphosphate in the cytosol. Undecaprenyl-diphosphate synthase, encoded by lp_2051.
- Isopentenyl diphosphate + All trans Hexaprenyl diphosphate C30H49O7P2 → All-trans-Heptaprenyl diphosphate + Diphosphate in the cytosol. Trans-hexaprenyltranstransferase (EC 2.5.1.-), encoded by (lp_1066) or (lp_1134).
- NAD+ + 1,4-Dihydroxy-2-naphthoate + All-trans-Heptaprenyl diphosphate → Diphosphate + CO2 + NADH + 2 Demethylmenaquinone 7 C45H62O2 in the cytosol. 1 4 dihydroxy 2 naphthoate octaprenyltransferase, encoded by (lp_1546) or (lp_1135) or (lp_1715).
- NADPH + 2 Demethylmenaquinone 7 C45H62O2 + S-Adenosyl-L-methionine → NADP+ + S-Adenosyl-L-homocysteine + Menaquinol 7 C46H66O2 in the cytosol. S adenosylmethione2 demthylmenaquinone methyltransferase  menaquinone 7, encoded by lp_3431.
- 2 H+ [cytosol] + 0.5 O2 [cytosol] + Menaquinol 7 C46H66O2 [cytosol] → Menaquinone 7 C46H64O2 [cytosol] + H2O [cytosol] + 2 H+ [extracellular]. Menaquinol oxidase  71 protons, encoded by (lp_1125 and lp_1126) or (lp_1125 and lp_1126 and lp_1128 and lp_1129).
- NADH + Menaquinone 7 C46H64O2 + H+ → NAD+ + Menaquinol 7 C46H66O2 in the cytosol. NADH dehydrogenase  Menaquinone 7  no proton, encoded by (lp_1069) or (lp_0313).
- Menaquinone 7 C46H64O2 + Glycerol 3-phosphate → Menaquinol 7 C46H66O2 + Dihydroxyacetone phosphate in the cytosol. Glycerol 3 phosphate dehydrogenase  menaquinone 7, encoded by lp_0371.
- Farnesyl diphosphate + 8 Isopentenyl diphosphate → Undecaprenyl diphosphate + 8 Diphosphate in the cytosol. Undecaprenyl diphosphate synthase (EC 2.5.1, 2.5.1.31, 2.5.1.), encoded by lp_1066 and lp_2051.
- All-trans-Octaprenyl diphosphate + 1,4-Dihydroxy-2-naphthoate → Diphosphate + 2-Demethylmenaquinone 8 + CO2 + H+ in the cytosol. 1,4-dihydroxy-2-naphthoate octaprenyltransferase, encoded by (lp_1546) or (lp_1135) or (lp_1715).
- Sn-Glycero-3-phospho-1-inositol + H2O → Myo-Inositol + H+ + Glycerol 3-phosphate in the cytosol. Glycerophosphodiester phosphodiesterase (Glycerophosphoinositol) (EC 3.1.4.44), encoded by (lp_1578) or (lp_2582).
- Glycerol 3-phosphate + Ubiquinone-8 → Dihydroxyacetone phosphate + Ubiquinol-8 in the cytosol. Glycerol-3-phosphate dehydrogenase (ubiquinone-8), encoded by lp_0371.
- Glycerol 3-phosphate + CDP-1,2-ditetradecanoylglycerol → CMP C9H12N3O8P + H+ + Phosphatidylglycerophosphate (ditetradecanoyl, n-C14:0) in the cytosol. Phosphatidylglycerol synthase (n-C14:0), encoded by lp_2303.
- FMN C17H19N4O9P + H+ + NADPH → NADP+ + Flavin mononucleotide reduced C17H21N4O9P in the cytosol. FMN reductase  NADPH dependent, encoded by lp_0829.
- Phosphoenolpyruvate [cytosol] + D-Glucosamine [extracellular] → Pyruvate [cytosol] + D-Glucosamine 6-phosphate [cytosol]. D-glucosamine transport via PEP:Pyr PTS, encoded by (lp_1274 and lp_2531 and lp_1273) or (lp_1274 and lp_2969 and lp_1273).
- NADH + (S)-3-Methyl-2-oxopentanoate + H+ ⇌ NAD+ + 2 hydroxy 3 methyl pentanoate in the cytosol. 2 hydroxy 3 methylpentanoate dehydrogenase, encoded by (lp_2532) or (lp_2788).
- ATP C10H12N5O13P3 [cytosol] + H2O [cytosol] + Maltose C12H22O11 [extracellular] → H+ [cytosol] + ADP C10H12N5O10P2 [cytosol] + Maltose C12H22O11 [cytosol] + Phosphate [cytosol]. Maltose transport via ABC system (EC 3.6.3.19), encoded by (lp_0175 and lp_0176 and lp_0180) or (lp_0175 and lp_0176 and lp_3635 and lp_0180) or (lp_0175 and lp_0176 and lp_0177 and lp_0180) or (lp_3635 and lp_0176 and lp_0177 and lp_0180) or (lp_3635 and lp_0175 and lp_0176 and lp_0177 and lp_0180) or (lp_3635 and lp_0175 and lp_0177 and lp_0180) or (lp_3635 and lp_0177 and lp_0180) or (lp_3635 and lp_0175 and lp_0176 and lp_0177) or (lp_3635 and lp_0176 and lp_0177) or (lp_3635 and lp_0175 and lp_0177) or (lp_3635 and lp_0177) or (lp_0175 and lp_0176 and lp_0177).
- Acetyl-CoA + Maltose C12H22O11 ⇌ CoA + Acetyl-maltose in the cytosol. Maltose O-acetyltransferase (EC 2.3.1.79), encoded by (lp_2861) or (lp_0393) or (lp_3553).
- Maltose C12H22O11 + H2O → 2 D-Glucose in the cytosol. Alpha glucosidase (EC 3.2.1.20), encoded by (lp_0174) or (lp_0189) or (lp_3627) or (lp_0193) or (lp_3220) or (lp_3641) or (lp_0263).
- (R)-3-hydroxy-cis-myristol-7-eoyl-[acyl-carrier protein] → H2O + Trans-3-cis-7-myristoleoyl-[acyl-carrier protein] in the cytosol. 3-hydroxyacyl-[acyl-carrier-protein] dehydratase (n-C14:1) (EC 4.2.1.61), encoded by lp_1670.
- Thymidine C10H14N2O5 [extracellular] + Sodium [extracellular] → Sodium [cytosol] + Thymidine C10H14N2O5 [cytosol]. Thymidine transport in via sodium symport, encoded by lp_3204.
- GTP C10H12N5O14P3 + Thymidine C10H14N2O5 → H+ + DTMP C10H13N2O8P + GDP C10H12N5O11P2 in the cytosol. Thymidine kinase GTPThymidine, encoded by lp_2379.
- H+ [extracellular] + Thymidine C10H14N2O5 [extracellular] → Thymidine C10H14N2O5 [cytosol] + H+ [cytosol]. Thymidine transport in via proton symport, encoded by lp_3204.
- H2O [cytosol] + ATP C10H12N5O13P3 [cytosol] + Phosphate [extracellular] → ADP C10H12N5O10P2 [cytosol] + H+ [cytosol] + 2 Phosphate [cytosol]. Phosphate transport via ABC system (EC 3.6.3.27), encoded by (lp_0748) or (lp_0750) or (lp_0749) or (lp_0747 and lp_0746 and lp_0748) or (lp_0747 and lp_0746 and lp_0733 and lp_0748) or (lp_0747 and lp_0746 and lp_0750 and lp_0748) or (lp_0733 and lp_0746 and lp_0750 and lp_0748) or (lp_0733 and lp_0746 and lp_0747 and lp_0750 and lp_0748) or (lp_0747 and lp_0746 and lp_0750 and lp_0733) or (lp_0746 and lp_0750 and lp_0733) or (lp_0747 and lp_0733 and lp_0750 and lp_0748) or (lp_0733 and lp_0750 and lp_0748) or (lp_0747 and lp_0733 and lp_0750) or (lp_0733 and lp_0750) or (lp_0747 and lp_0733 and lp_0750 and lp_0749 and lp_0748) or (lp_0747 and lp_0746 and lp_0750 and lp_0749 and lp_0748).
- Ubiquinone-8 + (S)-Dihydroorotate → Ubiquinol-8 + Orotate C5H3N2O4 in the cytosol. Dihydoorotic acid dehydrogenase (quinone8), encoded by lp_2699.
- 7 Malonyl CoA C24H33N7O19P3S + 19 H+ + 13 NADPH + Acetyl-CoA → 6 H2O + 13 NADP+ + 8 CoA + Hexadecenoate (n-C16:1) + 7 CO2 in the cytosol. B-ketoacyl synthetase (n-C16:1), encoded by (lp_1671 and lp_1675) or (lp_1671 and lp_0588) or (lp_0588 and lp_1675) or (lp_0588).
- Undecaprenyl-diphospho-N-acetylmuramoyl-(N-acetylglucosamine)-L-alanyl-D-glutamyl-L-lysyl-D-alanyl-D-alanine → H+ + Peptidoglycan subunit (for Mycobacterium tuberculosis) + Undecaprenyl diphosphate in the cytosol. PPTGS TB1, encoded by lp_2200.
- Undecaprenyl-diphospho-N-acetylmuramoyl-(N-acetylglucosamine)-L-alanyl-gamma-D-glutamyl-L-lysyl-D-alanyl-D-alanine → H+ + Undecaprenyl diphosphate + Peptidoglycan subunit (for Mycobacterium tuberculosis) in the cytosol. PPTGS TB2, encoded by lp_2200.
- (R)-3-hydroxy-cis-palm-9-eoyl-[acyl-carrier protein] → Trans-3-cis-9-palmitoleoyl-[acyl-carrier protein] + H2O in the cytosol. 3-hydroxyacyl-[acyl-carrier-protein] dehydratase (n-C16:1) (EC 4.2.1.61), encoded by lp_1670.
- N-Acetyl-D-muramoyl-L-alanine + H2O → N-Acetyl-D-muramoate + L-Alanine in the cytosol. N-acetylmuramoyl-L-alanine amidase (EC 3.5.1.28), encoded by (lp_1982) or (lp_2645) or (lp_3093) or (lp_1138).
- Penicillin C9H11N2O4S + H2O ⇌ H+ + Penicilloic acid C9H12N2O5S in the cytosol. Beta lactamase (EC 3.5.2.6), encoded by (lp_2341) or (lp_0469).
- N-Acetyl-D-glucosamine [extracellular] + Phosphoenolpyruvate [cytosol] → Pyruvate [cytosol] + N-Acetyl-D-glucosamine 6-phosphate [cytosol]. N-Acetyl-D-glucosamine transport via PEP:Pyr PTS, encoded by (lp_1274 and lp_1273) or (lp_2531) or (lp_2969).
- H+ + Ubiquinone + NADPH ⇌ Ubiquinol + NADP+ in the cytosol. QRr, encoded by lp_0111.
- NADH + H+ + Phenylacetaldehyde ⇌ NAD+ + Phenylethyl alcohol in the cytosol. Aryl alcohol dehydrogenase, encoded by lp_3054.
- NAD+ + H2O + S Methylmalonate semialdehyde C4H5O3 → 2 H+ + Methylmalonate C4H4O4 + NADH in the cytosol. Aldehyde dehydrogenase  methylmalonate semialdehyde  NAD, encoded by (lp_0047) or (lp_3092).
- L-Cystathionine + H2O → Pyruvate + L-Homocysteine + Ammonium in the cytosol. Cystathionine b-lyase (EC 4.4.1.8), encoded by (lp_0255) or (lp_2751) or (lp_2536).
- Lactose C12H22O11 [extracellular] + Phosphoenolpyruvate [cytosol] → Lactose-6-phosphate [cytosol] + Pyruvate [cytosol]. Lactose transport via PEP:Pyr PTS, encoded by (lp_2780 and lp_0439) or (lp_2780 and lp_3010) or (lp_2780 and lp_0436) or (lp_2780 and lp_3507) or (lp_1155 and lp_2780) or (lp_2780 and lp_0247) or (lp_2780 and lp_1164) or (lp_0286 and lp_2780).
- Lactose-6-phosphate + H2O → D-Glucose + D-Galactose 6-phosphate in the cytosol. 6-phospho-beta-galactosidase, encoded by lp_3629.
- N-Acetyl-D-glucosamine + 1D-myo-Inositol 1-phosphate → Phosphate + 1D-myo-inositol 2-Acetamido-2-deoxy-D-glucopyranoside in the cytosol. IACGAMS, encoded by (lp_1299) or (lp_2498) or (lp_2844) or (lp_2843) or (lp_1311) or (lp_0023) or (lp_1312).
- D-Glyceraldehyde [extracellular] ⇌ D-Glyceraldehyde [cytosol]. Glyceraldehyde facilitated diffusion, encoded by lp_0372.
- D-Gluconate [extracellular] + H+ [extracellular] ⇌ D-Gluconate [cytosol] + H+ [cytosol]. D-gluconate transport via proton symport, reversible, encoded by lp_1249.
- NADPH + H+ + L-Arabinose ⇌ L Arabinitol C5H12O5 + NADP+ in the cytosol. Arabinose reductase (EC 1.1.1.2, 1.1.1.21), encoded by (lp_3403) or (lp_0136).
- H2O + NAD+ + Aminoacetaldehyde C2H5NO → H+ + NADH + Glycine in the cytosol. Aldehyde dehydrogenase  aminoacetaldehyde  NAD, encoded by (lp_0047) or (lp_3092).
- Butanol + NAD+ ⇌ Butanal C4H8O + H+ + NADH in the cytosol. Alcohol dehydrogenase (butanol) (EC 1.1.1, 1.1.1.-), encoded by lp_3662.
- H2O + Butanal C4H8O + NAD+ → NADH + Butyrate (n-C4:0) + 2 H+ in the cytosol. Aldehyde dehydrogenase (butanal, NAD), encoded by (lp_0047) or (lp_3092).
- H2O [cytosol] + Crotonobetaine [extracellular] + ATP C10H12N5O13P3 [cytosol] → ADP C10H12N5O10P2 [cytosol] + Crotonobetaine [cytosol] + Phosphate [cytosol] + H+ [cytosol]. Crotonobetaine transport in via ABC system, encoded by lp_1609 and lp_1608 and lp_1610 and lp_1607.
- Citrate → Oxaloacetate + Acetate in the cytosol. Citrate lyase (EC 4.1.3.6), encoded by lp_1107 and lp_1108 and lp_1109.
- NAD+ + Dodecanoyl CoA n C120CoA C33H54N7O17P3S ⇌ NADH + H+ + Trans Dodec 2 enoyl CoA C33H52N7O17P3S in the cytosol. Acyl CoA dehydrogenase  dodecanoyl CoA, encoded by lp_0163.
- ATP C10H12N5O13P3 [cytosol] + Putrescine [extracellular] + H2O [cytosol] → ADP C10H12N5O10P2 [cytosol] + H+ [cytosol] + Phosphate [cytosol] + Putrescine [cytosol]. Putrescine transport via ABC system (EC 3.6.3.31), encoded by lp_0315 and lp_0316 and lp_0317 and lp_0318.
- Ornithine [cytosol] + Putrescine [extracellular] ⇌ Ornithine [extracellular] + Putrescine [cytosol]. Putrescine/ornithine antiporter, encoded by lp_0888.
- Ornithine [extracellular] ⇌ Ornithine [cytosol]. Ornithine transport via diffusion, encoded by lp_3278.
- (R)-3-hydroxy-cis-dodec-5-enoyl-[acyl-carrier protein] → H2O + Trans-3-cis-5-dodecenoyl-[acyl-carrier protein] in the cytosol. 3-hydroxyacyl-[acyl-carrier-protein] dehydratase (n-C12:1) (EC 4.2.1.61), encoded by lp_1670.
- ATP C10H12N5O13P3 [cytosol] + L-Proline [extracellular] + H2O [cytosol] → ADP C10H12N5O10P2 [cytosol] + Phosphate [cytosol] + L-Proline [cytosol] + H+ [cytosol]. L-proline transport via ABC system, encoded by (lp_1609 and lp_1608 and lp_1610 and lp_1607) or (lp_1609 and lp_1608 and lp_0367 and lp_1610 and lp_1607) or (lp_1609 and lp_1608 and lp_1610 and lp_1607 and lp_0368) or (lp_1609 and lp_0367 and lp_1610 and lp_1607 and lp_0368) or (lp_1609 and lp_1608 and lp_0368 and lp_0367 and lp_1607 and lp_1610) or (lp_1609 and lp_1608 and lp_0367 and lp_0368 and lp_1607) or (lp_1609 and lp_0367 and lp_0368 and lp_1607) or (lp_1608 and lp_0367 and lp_1610 and lp_0368 and lp_1607) or (lp_0367 and lp_1610 and lp_0368 and lp_1607) or (lp_1608 and lp_0367 and lp_0368 and lp_1607) or (lp_0367 and lp_0368 and lp_1607) or (lp_1609 and lp_1608 and lp_0367 and lp_0368 and lp_1610) or (lp_1609 and lp_0367 and lp_0368 and lp_1610) or (lp_1609 and lp_1608 and lp_0367 and lp_0368) or (lp_1609 and lp_0367 and lp_0368) or (lp_1608 and lp_0367 and lp_0368 and lp_1610) or (lp_0367 and lp_0368 and lp_1610) or (lp_1608 and lp_0367 and lp_0368) or (lp_0367 and lp_0368) or (lp_1609 and lp_1608 and lp_0368) or (lp_1609 and lp_1608 and lp_0368 and lp_1610) or (lp_1609 and lp_0368 and lp_1610) or (lp_1609 and lp_1608 and lp_1607) or (lp_1609 and lp_1608 and lp_0367 and lp_1607) or (lp_1609 and lp_1610 and lp_1607) or (lp_1609 and lp_0367 and lp_1610 and lp_1607) or (lp_1608 and lp_0367 and lp_1607) or (lp_1608 and lp_0367 and lp_1610 and lp_1607) or (lp_0367 and lp_1610 and lp_1607).
- 2 H+ + 2 NADH + O2 → 2 NAD+ + 2 H2O in the cytosol. NADH oxidase H2O forming, encoded by (lp_1925) or (lp_0766) or (lp_2544) or (lp_1445) or (lp_0760) or (lp_1941) or (lp_3449).
- H2O + N Formyl L methionine C6H10NO3S → Formate + L-Methionine in the cytosol. Formylmethionine deformylase (EC 3.5.1.31), encoded by (lp_2935) or (lp_2155).
- Sucrose C12H22O11 [extracellular] + Phosphoenolpyruvate [cytosol] → Pyruvate [cytosol] + Sucrose 6-phosphate [cytosol]. Sucrose transport via PEP:Pyr PTS, encoded by (lp_1274 and lp_3522 and lp_1273) or (lp_1274 and lp_1273) or (lp_0185).
- Dihydroneopterin → Glycolaldehyde + 2 Amino 4 hydroxy 6 hydroxymethyl 7 8 dihydropteridine C7H9N5O2 in the cytosol. Dihydroneopterin aldolase, encoded by (lp_3298) or (lp_3299).
- 2-Amino-3-phosphonopropanoate + N-Acetyl-L-2-amino-6-oxopimelate → 3-Phosphonopyruvate + N6-Acetyl-LL-2,6-diaminoheptanedioate in the cytosol. NALN6, encoded by (lp_2684) or (lp_1280) or (lp_0710).
- H+ + Penicillin C9H11N2O4S + H2O → 6 Aminopenicillanate C8H13N2O3S + Formate in the cytosol. Penicillin acylase, encoded by (lp_0067) or (lp_3362).
- L-Cystathionine + H2O → Ammonium + 2-Oxobutanoate + L-Cysteine in the cytosol. Cystathionine g lyase (EC 4.4.1.1), encoded by lp_0255.
- L-Cysteine + H2O → Hydrogen sulfide + H+ + Ammonium + Pyruvate in the cytosol. Tryptophanase  L cysteine (EC 4.4.1.1, 4.4.1.28, 4.4.1.8), encoded by lp_0255.
- O-Succinyl-L-homoserine + Hydrogen sulfide → Succinate + L-Homocysteine in the cytosol. O succinylhomoserine lyase  H2S (EC 2.5.1.-, 2.5.1.48), encoded by lp_2634.
- TRNA(Cys) + ATP C10H12N5O13P3 + L-Cysteine → L-Cysteinyl-tRNA(Cys) + Diphosphate + AMP C10H12N5O7P + H+ in the cytosol. Cysteinyl tRNA synthetase, encoded by lp_0610.
- H2O [cytosol] + Puromycin C22H30N7O5 [cytosol] + ATP C10H12N5O13P3 [cytosol] → ADP C10H12N5O10P2 [cytosol] + Puromycin C22H30N7O5 [extracellular] + H+ [cytosol] + Phosphate [cytosol]. Puromycin efflux  via ABC system, encoded by (lp_3160) or (lp_1863) or (lp_1302).
- H+ [extracellular] + Riboflavin C17H20N4O6 [extracellular] → H+ [cytosol] + Riboflavin C17H20N4O6 [cytosol]. Riboflavin transport in via proton symport, encoded by lp_1887.
- Riboflavin C17H20N4O6 + NADPH + H+ → Reduced riboflavin C17H22N4O6 + NADP+ in the cytosol. Flavin reductase (EC 1.5.1.30, 1.5.1.41), encoded by lp_0829.
- Mycothiol conjugated methanol + NAD+ ⇌ H+ + Mycothiol conjugated aldehyde + NADH in the cytosol. MDFDH, encoded by (lp_2873) or (lp_1665).
- Undecaprenyl-diphospho-N-acetylmuramoyl-(N-acetylglucosamine)-L-alanyl-D-glutamyl-L-lysyl-D-alanyl-D-alanine → Peptidoglycan + Undecaprenyl diphosphate in the cytosol. Peptidoglycan glycosyltransferase, encoded by (lp_1413 and lp_2200 and lp_1751) or (lp_1413 and lp_1568 and lp_1751).
- Ethanol + NADP+ ⇌ NADPH + Acetaldehyde + H+ in the cytosol. Alcohol dehydrogenase (ethanol, NADP) (EC 1.1.1.1, 1.1.1.184, 1.1.1.2), encoded by (lp_2873) or (lp_1665).
- H+ [extracellular] + Hypoxanthine [extracellular] ⇌ H+ [cytosol] + Hypoxanthine [cytosol]. Hypoxanthine reversible transport via proton symport, encoded by (lp_0848) or (lp_2712).
- Uridine [extracellular] + Sodium [extracellular] → Uridine [cytosol] + Sodium [cytosol]. Uridine transport in via sodium symport, encoded by lp_3204.
- H+ [extracellular] + Uridine [extracellular] → H+ [cytosol] + Uridine [cytosol]. Uridine transport in via proton symport, encoded by lp_3204.
- NAD+ + Palmitoyl-CoA (n-C16:0CoA) → Trans-Hexadec-2-enoyl-CoA + H+ + NADH in the cytosol. Acyl-CoA dehydrogenase (hexadecanoyl-CoA), encoded by lp_0163.
- NAD+ + Octanoyl-CoA (n-C8:0CoA) → Trans-Oct-2-enoyl-CoA + H+ + NADH in the cytosol. Acyl-CoA dehydrogenase (octanoyl-CoA) (EC 1.3.99.3), encoded by lp_0163.
- TRNA(Tyr) + ATP C10H12N5O13P3 + L-Tyrosine → Diphosphate + AMP C10H12N5O7P + L-Tyrosyl-tRNA(Tyr) + H+ in the cytosol. Tyrosyl tRNA synthetase, encoded by lp_2807.
- H2O [cytosol] + Glycerol 3-phosphate [extracellular] + ATP C10H12N5O13P3 [cytosol] → Phosphate [cytosol] + Glycerol 3-phosphate [cytosol] + ADP C10H12N5O10P2 [cytosol] + H+ [cytosol]. Sn-Glycerol 3-phosphate transport via ABC system (EC 3.6.3.20), encoded by (lp_0175 and lp_0176 and lp_0180) or (lp_0175 and lp_0176 and lp_3635 and lp_0180) or (lp_0175 and lp_0176 and lp_0177 and lp_0180) or (lp_3635 and lp_0176 and lp_0177 and lp_0180) or (lp_3635 and lp_0175 and lp_0176 and lp_0177 and lp_0180) or (lp_3635 and lp_0175 and lp_0177 and lp_0180) or (lp_3635 and lp_0177 and lp_0180) or (lp_3635 and lp_0175 and lp_0176 and lp_0177) or (lp_3635 and lp_0176 and lp_0177) or (lp_3635 and lp_0175 and lp_0177) or (lp_3635 and lp_0177).
- NAD+ + H2O + Nonanal C9H18O → 2 H+ + Nonanoate C9H17O2 + NADH in the cytosol. Aldehyde dehydrogenase  nonanal  NAD, encoded by (lp_0047) or (lp_3092).
- NAD+ + Dihydrolipoamide C8H17NOS2 → NADH + H+ + Lipoamide C8H15NOS2 in the cytosol. Pyruvate dehydrogenase (dihydrolipoamide dehydrogenase) reversible (EC 1.8.1, 1.8.1.4), encoded by lp_2151.
- (R)-3-Hydroxyoctadecanoyl-[acyl-carrier protein] → Trans-octadec-2-enoyl-[acyl-carrier protein] + H2O in the cytosol. 3-hydroxyacyl-[acyl-carrier-protein] dehydratase (n-C18:0) (EC 2.3.1.-, 4.2.1.-, 4.2.1.61), encoded by lp_1670.
- (R)-3-hydroxy-cis-vacc-11-enoyl-[acyl-carrier protein] → H2O + Trans-3-cis-11-vacceoyl-[acyl-carrier protein] in the cytosol. 3-hydroxyacyl-[acyl-carrier-protein] dehydratase (n-C18:1) (EC 4.2.1.61), encoded by lp_1670.
- CoA + 4-Methyl-2-oxopentanoate + NAD+ ⇌ NADH + Isovaleryl-CoA + CO2 in the cytosol. 2-oxoisovalerate dehydrogenase (acylating; 4-methyl-2-oxopentaoate) (EC 1.2.1, 1.2.1.25), encoded by lp_2151 and lp_2152 and lp_2153 and lp_2154.
- Phosphate + Isovaleryl-CoA → CoA + Isovaleryl phosphate in the cytosol. Isovaleryl coa phosphotransacetylation, encoded by lp_0807.
- ADP C10H12N5O10P2 + Isovaleryl phosphate → 3 methylbutanoic acid + ATP C10H12N5O13P3 in the cytosol. Isovaleryl p acyl kinase, encoded by (lp_0210) or (lp_2242) or (lp_0310).
- 3 H+ [extracellular] + 2 Sodium [cytosol] → 3 H+ [cytosol] + 2 Sodium [extracellular]. Sodium proton antiporter (H:NA is 1.5), encoded by lp_2608.
- 0.01 1 2 diacylglycerol lactis specific + ATP C10H12N5O13P3 → 0.01 Phosphatidic acid Lactis specific + ADP C10H12N5O10P2 + H+ in the cytosol. Diacylglycerol kinase Lactis specific, encoded by lp_1968.
- L-Methionine [extracellular] + H2O [cytosol] + ATP C10H12N5O13P3 [cytosol] → L-Methionine [cytosol] + Phosphate [cytosol] + ADP C10H12N5O10P2 [cytosol] + H+ [cytosol]. L-methionine transport via ABC system, encoded by (lp_1744 and lp_1745 and lp_1746) or (lp_2352 and lp_2350 and lp_2351).
- Phosphoenolpyruvate + Dihydroxyacetone → Pyruvate + Dihydroxyacetone phosphate in the cytosol. Dihydroxyacetone phosphotransferase (EC 2.7.1.121), encoded by lp_1274 and lp_0166 and lp_0170 and lp_0169 and lp_1273.
- L-Lysine [cytosol] + H+ [extracellular] ⇌ L-Lysine [extracellular] + H+ [cytosol]. L lysine transport out via proton antiport reversible, encoded by lp_1409.
- L-Lysine [extracellular] ⇌ L-Lysine [cytosol]. LYStiDF, encoded by lp_3278.
- ATP C10H12N5O13P3 + L-Lysine + TRNA(Lys) → H+ + Diphosphate + AMP C10H12N5O7P + L-Lysine-tRNA (Lys) in the cytosol. Lysyl tRNA synthetase, encoded by lp_0550.
- UDP-N-acetylmuramoyl-L-alanyl-D-glutamate + ATP C10H12N5O13P3 + L-Lysine → Phosphate + UDP-N-acetylmuramoyl-L-alanyl-D-glutamyl-L-lysine + ADP C10H12N5O10P2 + 2 H+ in the cytosol. UDP N acetylmuramoyl L alanyl D glutamate lysine synthetase alpha glutamate, encoded by (lp_2380) or (lp_0977).
- L-Lysine [extracellular] + H+ [extracellular] ⇌ H+ [cytosol] + L-Lysine [cytosol]. L lysine reversible transport via proton symport, encoded by lp_1008.
- ATP C10H12N5O13P3 [cytosol] + H2O [cytosol] + L-Lysine [extracellular] → ADP C10H12N5O10P2 [cytosol] + Phosphate [cytosol] + L-Lysine [cytosol] + H+ [cytosol]. L-lysine transport via ABC system (EC 3.6.3.21), encoded by lp_1008.
- Potassium [extracellular] + Zinc [cytosol] + H+ [extracellular] → H+ [cytosol] + Zinc [extracellular] + Potassium [cytosol]. Zinc transport out via antiport, encoded by lp_3288.
- H+ [extracellular] + Potassium [extracellular] ⇌ H+ [cytosol] + Potassium [cytosol]. Potassium reversible transport  via proton symport, encoded by lp_2176 and lp_2177.
- Potassium [cytosol] + Ammonium [extracellular] → Ammonium [cytosol] + Potassium [extracellular]. Ammonium transport out via K+ antiport, encoded by lp_0349.
- H+ [extracellular] + Cadmium [cytosol] + Potassium [extracellular] → Potassium [cytosol] + Cadmium [extracellular] + H+ [cytosol]. Cadminum transport out via antiport, encoded by lp_3288.
- Sodium [extracellular] + Potassium [cytosol] ⇌ Potassium [extracellular] + Sodium [cytosol]. NAKtr, encoded by (lp_0400) or (lp_2827) or (lp_3565).
- H+ [extracellular] + Potassium [cytosol] ⇌ Potassium [extracellular] + H+ [cytosol]. Potassium transport out via proton antiport, encoded by (lp_0400) or (lp_2827) or (lp_3565).
- Zinc [extracellular] + H2O [cytosol] + ATP C10H12N5O13P3 [cytosol] → H+ [cytosol] + Phosphate [cytosol] + Zinc [cytosol] + ADP C10H12N5O10P2 [cytosol]. Zinc transport via ABC system (EC 3.6.3.5), encoded by lp_1095 and lp_1096 and lp_1097.
- Magnesium [cytosol] ⇌ Magnesium [extracellular]. Magnesium transport in/out via permease (no H+), encoded by (lp_2206) or (lp_2565).
- H2O [cytosol] + ATP C10H12N5O13P3 [cytosol] + Magnesium [extracellular] → Magnesium [cytosol] + Phosphate [cytosol] + ADP C10H12N5O10P2 [cytosol] + H+ [cytosol]. Magnesium transport via ABC system (EC 3.6.3.2), encoded by lp_2206.
- ATP C10H12N5O13P3 [cytosol] + Co2+ [extracellular] + H2O [cytosol] → Phosphate [cytosol] + H+ [cytosol] + Co2+ [cytosol] + ADP C10H12N5O10P2 [cytosol]. Cobalt transport via ABC system, encoded by lp_0149 and lp_0148.
- Co2+ [cytosol] ⇌ Co2+ [extracellular]. Cobalt (Co+2) transport via diffusion (extracellular to cytoplasm), encoded by (lp_2206) or (lp_2565).